# Arginine biosynthesis - Campylobacter jejuni subsp. jejuni 00-6200
KEGG pathway cjw00220
Organism: Campylobacter jejuni subsp. jejuni 00-6200 (Prokaryotes > Bacteria > Campylobacterota > Campylobacter)
Projected from a reference pathway through KEGG orthologs, so not all of it need apply to this organism.
Class: Metabolism > Amino acid metabolism

[Arginine biosynthesis, ornithine => arginine (module M00844, complete in this genome)]
1) Carbamoyl phosphate + L-Ornithine => L-Citrulline. Carbamoyl phosphate + L-Ornithine <=> Orthophosphate + L-Citrulline (R01398, EC 2.1.3.3). Catalysed by ornithine carbamoyltransferase: PJ18_04915.
2) L-Citrulline + L-Aspartate => N-(L-Arginino)succinate. ATP + L-Citrulline + L-Aspartate <=> AMP + Diphosphate + N-(L-Arginino)succinate (R01954, EC 6.3.4.5). Catalysed by argininosuccinate synthase: PJ18_03305.
3) N-(L-Arginino)succinate => L-Arginine + Fumarate. N-(L-Arginino)succinate <=> Fumarate + L-Arginine (R01086, EC 4.3.2.1). Catalysed by argininosuccinate lyase: PJ18_04570.

[Arginine biosynthesis, glutamate => acetylcitrulline => arginine (module M00845, partly present)]
1) L-Glutamate => N-Acetyl-L-glutamate. Acetyl-CoA + L-Glutamate <=> CoA + N-Acetyl-L-glutamate (R00259, EC 2.3.1.1). Catalysed by N-acetylglutamate synthase: PJ18_00910.
2) N-Acetyl-L-glutamate => N-Acetyl-L-glutamate 5-phosphate. Reaction R02649. No gene is listed for this step.
3) N-Acetyl-L-glutamate 5-phosphate => N-Acetyl-L-glutamate 5-semialdehyde. N-Acetyl-L-glutamate 5-semialdehyde + Orthophosphate + NADP+ <=> N-Acetyl-L-glutamate 5-phosphate + NADPH + H+ (R03443, EC 1.2.1.38). Catalysed by N-acetyl-gamma-glutamyl-phosphate reductase: argC (PJ18_00915).
4) N-Acetyl-L-glutamate 5-semialdehyde => N-Acetylornithine. N-Acetylornithine + 2-Oxoglutarate <=> N-Acetyl-L-glutamate 5-semialdehyde + L-Glutamate (R02283, EC 2.6.1.11). Catalysed by acetylornithine/N-succinyldiaminopimelate aminotransferase: PJ18_00900.
5) N-Acetylornithine + Carbamoyl phosphate => N-Acetyl-L-citrulline. Reaction R07245. No gene is listed for this step.
6) N-Acetyl-L-citrulline => L-Citrulline. Reaction R09107. No gene is listed for this step.
7) L-Citrulline + L-Aspartate => N-(L-Arginino)succinate. Reaction R01954 (PJ18_03305), as in step 2 of module M00844.
8) N-(L-Arginino)succinate => L-Arginine + Fumarate. Reaction R01086 (PJ18_04570), as in step 3 of module M00844.

[Ornithine-ammonia cycle (module M00978, partly present)]
1) Ammonia => L-Glutamine. ATP + L-Glutamate + Ammonia <=> ADP + Orthophosphate + L-Glutamine (R00253, EC 6.3.1.2). Catalysed by glutamine synthetase: PJ18_03455.
2) L-Glutamine => Carbamoyl phosphate. 2 ATP + L-Glutamine + HCO3- + H2O <=> 2 ADP + Orthophosphate + L-Glutamate + Carbamoyl phosphate (R00575, EC 6.3.5.5). Catalysed by carbamoyl-phosphate synthase large subunit: carB (PJ18_01340); carbamoyl-phosphate synthase small subunit: PJ18_07590.
3) Carbamoyl phosphate => L-Citrulline. Reaction R01398 (PJ18_04915), as in step 1 of module M00844.
4) L-Citrulline => N-(L-Arginino)succinate. Reaction R01954 (PJ18_03305), as in step 2 of module M00844.
5) N-(L-Arginino)succinate => L-Arginine. Reaction R01086 (PJ18_04570), as in step 3 of module M00844.
6) L-Arginine => CO2 + Ammonia. Reaction R13308. No gene is listed for this step.

[Further reactions]
* L-Glutamine => Ammonia. L-Glutamine + H2O <=> L-Glutamate + Ammonia (R00256, EC 3.5.1.2, 6.3.5.5). Catalysed by carbamoyl-phosphate synthase large subunit: carB; carbamoyl-phosphate synthase small subunit: PJ18_07590; phosphoribosylformylglycinamidine synthase subunit PurQ / glutaminase: PJ18_02560.
* 2-Oxoglutarate => L-Glutamate. L-Aspartate + 2-Oxoglutarate <=> Oxaloacetate + L-Glutamate (R00355, EC 2.6.1.1). Catalysed by aspartate aminotransferase: PJ18_03755.

[Compounds on the reference map, across all species]
CO2; Ammonia; L-Glutamate; 2-Oxoglutarate; L-Aspartate; L-Arginine; L-Glutamine; L-Ornithine; Urea; Fumarate; Carbamoyl phosphate; HCO3-; L-Citrulline; N-Acetylornithine; N-Acetyl-L-glutamate; Urea-1-carboxylate; N-Acetyl-L-glutamate 5-semialdehyde; N-(L-Arginino)succinate; N-Acetyl-L-glutamate 5-phosphate; N-Acetyl-L-citrulline; LysW-L-glutamate; LysW-L-glutamyl 5-phosphate; LysW-L-glutamate 5-semialdehyde; LysW-L-ornithine

[Modules complete in this genome]
* Arginine biosynthesis, ornithine => arginine (M00844)

[Related pathways]
* Citrate cycle (TCA cycle); Pyrimidine metabolism; Alanine, aspartate and glutamate metabolism; Arginine and proline metabolism; D-Amino acid metabolism; Nitrogen metabolism
